Transport, extracellular in Pantoea dispersa
Subsystem of Pantoea.dispersa_13_model (LanCong07/maize), a genome-scale metabolic model of Pantoea dispersa. It holds 17 reactions.
The model file names no subsystems; reactions are grouped by the subsystem or pathway that their identifiers have in BiGG, VMH, KEGG or MetaCyc, so a group may be only a fragment of its pathway.

- N-Acetylneuraminate [extracellular space] + H+ [extracellular space] => N-Acetylneuraminate [cytosol] + H+ [cytosol]. N-acetylneuraminate proton symport, no gene assigned.
- L-Arginine [extracellular space] + H+ [extracellular space] => L-Arginine [cytosol] + H+ [cytosol]. L arganine reversible transport via proton symport, no gene assigned.
- Benzoate [extracellular space] <=> Benzoate [cytosol]. Benzoate transport (diffusion), spontaneous (no gene).
- CO2 [extracellular space] <=> CO2 [cytosol]. CO2 transporter via diffusion, spontaneous (no gene).
- L-Cysteine [extracellular space] + H+ [extracellular space] => L-Cysteine [cytosol] + H+ [cytosol]. L cysteine reversible transport via proton symport, no gene assigned.
- H2O [extracellular space] <=> H2O [cytosol]. H2O transport via diffusion, spontaneous (no gene).
- H+ [extracellular space] + Potassium [extracellular space] => H+ [cytosol] + Potassium [cytosol]. Potassium reversible transport  via proton symport, no gene assigned.
- H+ [extracellular space] + Melibiose [extracellular space] => H+ [cytosol] + Melibiose [cytosol]. Melibiose transport in via symport, no gene assigned.
- H+ [extracellular space] + L-Methionine [extracellular space] => H+ [cytosol] + L-Methionine [cytosol]. L methionine reversible transport via proton symport, no gene assigned.
- H+ [extracellular space] + NMN [extracellular space] => H+ [cytosol] + NMN [cytosol]. Nmntp, no gene assigned.
- H+ [extracellular space] + (R)-Pantothenate [extracellular space] => H+ [cytosol] + (R)-Pantothenate [cytosol]. Pantothenate reversible transport via proton symport, no gene assigned.
- H+ [extracellular space] + L-Proline [extracellular space] => H+ [cytosol] + L-Proline [cytosol]. L proline reversible transport via proton symport, no gene assigned.
Boundary reactions, cytosol, both ways: Glyoxylate.
Boundary reactions, extracellular space, both ways: L-Lysine; Nicotinate; O2.
Boundary reactions, cytosol, leaves the system: Ammonium.